Cell wall biosynthesis in Citrobacter koseri
Subsystem of Citrobacter koseri ATCC BAA-895 (cgj-tang/MAMBO_MCMC_run), a genome-scale metabolic model of Citrobacter koseri. It holds 12 reactions and 6 genes.
The model file names no subsystems; reactions are grouped by the subsystem or pathway that their identifiers have in BiGG, VMH, KEGG or MetaCyc, so a group may be only a fragment of its pathway.

1. Hexadecanoyl(palmitoyl)-glycerol-3-phosphate O-acyltransferase
   Glycerol 3-phosphate + fa6coa,Iso-C16:0 CoA Isohexadecanoyl-CoA <=> 1-hexadecanoyl-sn-glycerol 3-phosphate + CoA  (cytosol)
   Genes: (6666666.58943.peg.3833 and 6666666.58943.peg.1694) or 6666666.58943.peg.3350

2. Peptidoglycan subunit synthesis
   Peptidoglycan polymer (n-1 subunits) + H+ + Undecaprenyl-diphospho-N-acetylmuramoyl-(N-acetylglucosamine)-L-ala-D-glu-meso-2,6-diaminopimeloyl-D-ala-D-ala => Peptidoglycan polymer (n subunits) + CO2 + Undecaprenyl diphosphate  (cytosol)
   Genes: 6666666.58943.peg.2777 or 6666666.58943.peg.4146

3. Tetradecanoyl-CoA(myristoyl)-glycerol-3-phosphate O-acyltransferase
   Glycerol 3-phosphate + Tetradecanoyl-CoA (n-C14:0CoA) <=> 1-tetradecanoyl-sn-glycerol 3-phosphate + CoA  (cytosol)
   Genes: (6666666.58943.peg.3833 and 6666666.58943.peg.1694) or 6666666.58943.peg.3350

4. myristoyl-lipoteichoic acid synthesis (n=24), linked, N-acetylglucosamine substituted, EC 2.7.8.-
   Myristoyllipoteichoic acid (n=24), linked, unsubstituted + 24 UDP-N-acetyl-alpha-D-glucosamine(2-) <=> 24 H+ + Myristoyllipoteichoic acid (n=24), linked, N-acetyl-D-glucosamine + 24 UDP  (cytosol)
   Genes: 6666666.58943.peg.107

5. palmitoyl-lipoteichoic acid synthesis (n=24), linked, N-acetylglucosamine substituted, EC 2.7.8.-
   Palmitoyllipoteichoic acid (n=24), linked, unsubstituted + 24 UDP-N-acetyl-alpha-D-glucosamine(2-) <=> 24 H+ + Palmitoyllipoteichoic acid (n=24), linked, N-acetyl-D-glucosamine + 24 UDP  (cytosol)
   Genes: 6666666.58943.peg.107

6. stearoyl-lipoteichoic acid synthesis (n=24), linked, N-acetylglucosamine substituted, EC 2.7.8.-
   Stearoyllipoteichoic acid (n=24), linked, unsubstituted + 24 UDP-N-acetyl-alpha-D-glucosamine(2-) <=> 24 H+ + Stearoyllipoteichoic acid (n=24), linked, N-acetyl-D-glucosamine + 24 UDP  (cytosol)
   Genes: 6666666.58943.peg.107

7. anteisopentadecanoyl-lipoteichoic acid synthesis (n=24), linked, N-acetylglucosamine substituted, EC 2.7.8.-
   Anteisopentadecanoyllipoteichoic acid (n=24), linked, unsubstituted + 24 UDP-N-acetyl-alpha-D-glucosamine(2-) <=> Anteisopentadecanoyllipoteichoic acid (n=24), linked, N-acetyl-D-glucosamine + 24 H+ + 24 UDP  (cytosol)
   Genes: 6666666.58943.peg.107

8. anteisoheptadecanoyl-lipoteichoic acid synthesis (n=24), linked, N-acetylglucosamine substituted, EC 2.7.8.-
   Anteisoheptadecanoyllipoteichoic acid (n=24), linked, unsubstituted + 24 UDP-N-acetyl-alpha-D-glucosamine(2-) <=> Anteisoheptadecanoyllipoteichoic acid (n=24), linked, N-acetyl-D-glucosamine + 24 H+ + 24 UDP  (cytosol)
   Genes: 6666666.58943.peg.107

9. isotetradecanoyl-lipoteichoic acid synthesis (n=24), linked, N-acetylglucosamine substituted, EC 2.7.8.-
   Isotetradecanoyllipoteichoic acid (n=24), linked, unsubstituted + 24 UDP-N-acetyl-alpha-D-glucosamine(2-) <=> 24 H+ + Isotetradecanoyllipoteichoic acid (n=24), linked, N-acetyl-D-glucosamine + 24 UDP  (cytosol)
   Genes: 6666666.58943.peg.107

10. isopentadecanoyl-lipoteichoic acid synthesis (n=24), linked, N-acetylglucosamine substituted, EC 2.7.8.-
   Isopentadecanoyllipoteichoic acid (n=24), linked, unsubstituted + 24 UDP-N-acetyl-alpha-D-glucosamine(2-) <=> 24 H+ + Isopentadecanoyllipoteichoic acid (n=24), linked, N-acetyl-D-glucosamine + 24 UDP  (cytosol)
   Genes: 6666666.58943.peg.107

11. isohexadecanoyl-lipoteichoic acid synthesis (n=24), linked, N-acetylglucosamine substituted, EC 2.7.8.-
   Isohexadecanoyllipoteichoic acid (n=24), linked, unsubstituted + 24 UDP-N-acetyl-alpha-D-glucosamine(2-) <=> 24 H+ + Isohexadecanoyllipoteichoic acid (n=24), linked, N-acetyl-D-glucosamine + 24 UDP  (cytosol)
   Genes: 6666666.58943.peg.107

12. isoheptadecanoyl-lipoteichoic acid synthesis (n=24), linked, N-acetylglucosamine substituted, EC 2.7.8.-
   Isoheptadecanoyllipoteichoic acid (n=24), linked, unsubstituted + 24 UDP-N-acetyl-alpha-D-glucosamine(2-) <=> 24 H+ + Isoheptadecanoyllipoteichoic acid (n=24), linked, N-acetyl-D-glucosamine + 24 UDP  (cytosol)
   Genes: 6666666.58943.peg.107

Genes: 6666666.58943.peg.3833, 6666666.58943.peg.1694, 6666666.58943.peg.3350, 6666666.58943.peg.2777, 6666666.58943.peg.4146, 6666666.58943.peg.107